One subsystem of EL (cumbof/muODE), a genome-scale metabolic model of an organism or community that the file does not name: 5 reactions and 2 genes.

1. L-Threonine:NAD+ oxidoreductase, EC 1.1.1.103
   NAD + L-Threonine => H+ + NADH + L-2-Amino-acetoacetate  (cytosol)
   Genes: CP001726_1_2472

2. Tyramine:oxygen oxidoreductase(deaminating)(flavin-containing), EC 1.4.3.4
   H2O + O2 + Tyramine => H2O2 + NH3 + 4-Hydroxyphenylacetaldehyde  (cytosol)
   Genes: CP001726_1_1723

3. Aminoacetone:oxygen oxidoreductase(deaminating)(flavin-containing), EC 1.4.3.4
   H2O + O2 + Aminoacetone => H2O2 + NH3 + 2-Oxopropanal  (cytosol)
   Genes: CP001726_1_1723

4. Phenethylamine:oxygen oxidoreductase (deaminating), EC 1.4.3.4
   H2O + O2 + Phenethylamine => H2O2 + NH3 + alpha-Tolualdehyde  (cytosol)
   Genes: CP001726_1_1723

5. 4-(2-Aminoethyl)-1,2-benzenediol:oxygen oxidoreductase(deaminating)(flavin-containing), EC 1.4.3.4
   H2O + O2 + Dopamine => H2O2 + NH3 + Protocatechuatealdehyde  (cytosol)
   Genes: CP001726_1_1723

Genes: CP001726_1_2472, CP001726_1_1723

Subsystem: L-threonine degradation III (to methylglyoxal)